Selenocompound metabolism - Methylorubrum extorquens AM1
KEGG pathway mea00450
Organism: Methylorubrum extorquens AM1 (Prokaryotes > Bacteria > Alphaproteobacteria > Methylorubrum)
Projected from a reference pathway through KEGG orthologs, so not all of it need apply to this organism.
Class: Metabolism > Metabolism of other amino acids

[Reactions]
L-Selenocysteine => L-Alanine + Hydrogen selenide. L-Selenocysteine + Reduced acceptor <=> Hydrogen selenide + L-Alanine + Acceptor (R03599, EC 4.4.1.16). Catalysed by cysteine desulfurase / selenocysteine lyase: Mex_1p0955, sufS (Mex_1p4365).
Selenate => Adenylyl selenate. ATP + Selenate <=> Diphosphate + Adenylyl selenate (R04929, EC 2.7.7.4). Catalysed by sulfate adenylyltransferase subunit 1: cysN (Mex_1p2228); sulfate adenylyltransferase subunit 2: cysD (Mex_1p2229).
L-Selenocysteine => L-Selenocystathionine. O-Phosphorylhomoserine + L-Selenocysteine <=> L-Selenocystathionine + Orthophosphate (R04944, EC 2.5.1.48). Catalysed by cystathionine gamma-synthase: Mex_1p3060.
L-Selenocystathionine => Selenohomocysteine. L-Selenocystathionine + H2O <=> Selenohomocysteine + Ammonia + Pyruvate (R04941, EC 4.4.1.13). Catalysed by cysteine-S-conjugate beta-lyase: metC (Mex_1p4647).
Selenohomocysteine => L-Selenomethionine. Selenohomocysteine + 5-Methyltetrahydropteroyltri-L-glutamate <=> L-Selenomethionine + Tetrahydropteroyltri-L-glutamate (R09365, EC 2.1.1.13). Catalysed by 5-methyltetrahydrofolate--homocysteine methyltransferase: metH (Mex_1p1494).
L-Selenomethionine => Selenomethionyl-tRNA(Met). ATP + L-Selenomethionine + tRNA(Met) <=> AMP + Diphosphate + Selenomethionyl-tRNA(Met) (R04773, EC 6.1.1.10). Catalysed by methionyl-tRNA synthetase: metG (Mex_1p4578).
L-Selenocysteine => L-Selenocystathionine. O-Succinyl-L-homoserine + L-Selenocysteine <=> L-Selenocystathionine + Succinate (R04946, EC 2.5.1.48). Catalysed by cystathionine gamma-synthase: Mex_1p3060.
Selenate => Selenite. Selenite + H2O + Ferricytochrome c <=> Selenate + Ferrocytochrome c (R07229, EC 1.97.1.9). Catalysed by putative selenate reductase molybdopterin-binding subunit: Mex_1p1654.
Selenite => Hydrogen selenide. Hydrogen selenide + 3 NADP+ + 3 H2O <=> Selenite + 3 NADPH + 5 H+ (R03596, EC 1.8.1.9). Catalysed by thioredoxin reductase (NADPH): trxB (Mex_1p0862), Mex_1p0957, Mex_1p4813.
Methylselenic acid => Methaneselenol. 2 NADPH + 2 H+ + Methylselenic acid <=> 2 NADP+ + 2 H2O + Methaneselenol (R09372, EC 1.8.1.9). Catalysed by thioredoxin reductase (NADPH): trxB, Mex_1p0957, Mex_1p4813.
